Phosphatidylglycerolbiosynthesis in an organism or community that the file does not name
Subsystem of Core_model_1_0_0_alpha (Subasree514/Flux_Simulations), a genome-scale metabolic model of an organism or community that the file does not name. It holds 6 reactions.

- H+ + CTP + L-PHOSPHATIDATE -> PPi + CDPDIACYLGLYCEROL in the mitochondrion. CDPDIGLYSYN-RXN:phosphatidate cytidylyltransferase (EC 2.7.7.41), no gene assigned.
- CDPDIACYLGLYCEROL + GLYCEROL-3P -> H+ + CMP + L-1-PHOSPHATIDYL-GLYCEROL-P in the mitochondrion. PHOSPHAGLYPSYN-RXN:Phosphatidylglycerol phosphate synthase (EC 2.7.8.5), no gene assigned.
- L-1-PHOSPHATIDYL-GLYCEROL-P + H2O -> L-1-PHOSPHATIDYL-GLYCEROL + Pi in the mitochondrion. PGPPHOSPHA-RXN:Phosphatidylglycerophosphate phosphatase (EC 3.1.3.27), no gene assigned.
- H+ + L-PHOSPHATIDATE + CTP -> PPi + CDPDIACYLGLYCEROL in the plastid. CDPDIGLYSYN-RXN:phosphatidate cytidylyltransferase (EC 2.7.7.41), no gene assigned.
- GLYCEROL-3P + CDPDIACYLGLYCEROL -> CMP + H+ + L-1-PHOSPHATIDYL-GLYCEROL-P in the plastid. PHOSPHAGLYPSYN-RXN:Phosphatidylglycerol phosphate synthase (EC 2.7.8.5), no gene assigned.
- H2O + L-1-PHOSPHATIDYL-GLYCEROL-P + H+ -> L-1-PHOSPHATIDYL-GLYCEROL + Pi in the plastid. PGPPHOSPHA-RXN:Phosphatidylglycerophosphate phosphatase (EC 3.1.3.27), no gene assigned.